Reactions with no subsystem in Halomonas elongata (strain ATCC 33173 / DSM 2581 / NBRC 15536 / NCIMB 2198 / 1H9) (part 3 of 6)
Subsystem of Path2Models BMID000000140782, a genome-scale metabolic model of Halomonas elongata (strain ATCC 33173 / DSM 2581 / NBRC 15536 / NCIMB 2198 / 1H9). It holds 883 reactions and 602 genes.

273. MNXR62354_i, EC 2.4.1.227
   H(+) + N-acetylmuramoyl-L-alanyl-D-glutamyl-L-lysyl-D-alanine-diphosphoundecaprenyl-N-acetylglucosamine + UDP <-> N-acetylmuramoyl-L-alanyl-γ-D-glutamyl-L-lysyl- D-alanyl-diphosphoundecaprenol + UDP-N-acetyl-alpha-D-glucosamine(2-)  (intracellular)
   Genes: MetaCyc_GJEE_998_MONOMER

274. MNXR38095_i, EC 2.3.1.129
   UDP-N-acetyl-alpha-D-glucosamine(2-) + an (3R)-3-hydroxymyristoyl-[acp] <-> UDP-3-O-[(3R)-3-hydroxytetradecanoyl]-N-acetyl-alpha-D-glucosamine + holo-[acyl-carrier protein]  (intracellular)
   Genes: MetaCyc_GJEE_2863_MONOMER

275. MNXR62757_i, EC 2.3.1.181
   holo-[acyl-carrier protein] + a [glycine-cleavage complex H protein] N6-octanoyl-L-lysine <-> an octanoyl-[acp] + glycine cleavage system lipoyl carrier  (intracellular)
   Genes: MetaCyc_GJEE_1248_MONOMER

276. MNXR63794_i, EC 2.3.1.41
   H(+) + an octanoyl-[acp] + malonyl-CoA <-> CoA + CO(2) + a 3-oxo-decanoyl-[acp]  (intracellular)
   Genes: MetaCyc_GJEE_278_MONOMER or MetaCyc_GJEE_1470_MONOMER or MetaCyc_GJEE_3055_MONOMER

277. MNXR23871_i, EC 1.1.1.100
   H(+) + NADPH + a 3-oxo-decanoyl-[acp] <-> NADP(+) + an (R)-3-hydroxydecanoyl-[acp]  (intracellular)

278. MNXR20342_i, EC 4.2.1.59
   H2O + a trans-Δ2-decenoyl-[acp] <-> an (R)-3-hydroxydecanoyl-[acp]  (intracellular)
   Genes: MetaCyc_GJEE_1470_MONOMER

279. MNXR22202_i, EC 1.3.1.34
   NADPH + a trans-2,trans-4-dienoyl-CoA <-> NADP(+) + a trans-3-enoyl-CoA  (intracellular)
   Genes: MetaCyc_GJEE_2597_MONOMER

280. MNXR22954_i, EC 1.3.1.34
   H(+) + NADP(+) + a trans-3-enoyl-CoA <-> a 2-trans-4-cis-dienoyl-CoA + NADPH  (intracellular)
   Genes: MetaCyc_GJEE_2597_MONOMER

281. MNXR3146_i, EC 1.1.1.86
   H(+) + (S)-2-hydroxy-2-ethyl-3-oxobutanoate + NADPH <-> (2R,3R)-2,3-dihydroxy-3-methylpentanoate + NADP(+)  (intracellular)
   Genes: MetaCyc_GJEE_347_MONOMER

282. MNXR20300_i, EC 1.3.1.34
   H(+) + trans-Δ2, cis-Δ4-decadienoyl-CoA + NADPH <-> NADP(+) + trans-dec-2-enoyl-CoA  (intracellular)
   Genes: MetaCyc_GJEE_2597_MONOMER

283. MNXR5499_i, EC 1.1.1.10
   H(+) + L-xylulose + NADPH <-> NADP(+) + xylitol  (intracellular)
   Genes: MetaCyc_GJEE_2557_MONOMER

284. 2-dehydro-D-gluconate:NADP+ 2-oxidoreductase (MNXR1609_i), EC 1.1.1.274
   H(+) + NADPH + 2,5-didehydro-D-gluconate <-> NADP(+) + 2-dehydro-D-gluconate  (intracellular)
   Genes: MetaCyc_GJEE_296_MONOMER

285. Hg:NADP+ oxidoreductase (MNXR7463_i), EC 1.16.1.1
   H(+) + mercury(0) + NADP(+) <-> Hg(2+) + NADPH  (intracellular)
   Genes: MetaCyc_GJEE_3173_MONOMER

286. MNXR20754_i, EC 4.99.1.2
   H(+) + phenylmercury acetate <-> Hg(2+) + benzene + acetate  (intracellular)

287. O3-acetyl-L-serine:thiosulfate 2-amino-2-carboxyethyltransferase (reducing, L-cysteine-forming) (MNXR15807_i), EC 2.5.1.47, 2.5.1.49, 4.2.99.8
   H(+) + thioredoxin + trioxidosulfanidosulfate(1-) + O-acetyl-L-serine zwitterion <-> thioredoxin disulfide + acetate + L-cysteine zwitterion + HSO(3)(-)  (intracellular)
   Genes: cysM [HELO_3014]

288. citrate oxaloacetate-lyase (forming acetate from the pro-S carboxymethyl group of citrate) (MNXR1171_i), EC 4.1.3.6
   citrate <-> acetate + oxaloacetate  (intracellular)
   Genes: gltA [HELO_3117]

289. O3-Acetyl-L-serine acetate-lyase (adding hydrogen sulfide) (MNXR15376_i), EC 2.5.1.47
   2 H(+) + acetate + L-selenocysteine zwitterion <-> H(+) + O-acetyl-L-serine zwitterion + hydrogen selenide  (intracellular)
   Genes: MetaCyc_GJEE_2071_MONOMER

290. MNXR62703_i
   H(+) + NADPH + glutathioselenol(1-) <-> NADP(+) + glutathione + hydrogen selenide  (intracellular)

291. MNXR20655_i, EC 1.8.4.-
   2 glutathione + an oxidized glutaredoxin <-> glutathione disulfide(2-) + a reduced glutaredoxin  (intracellular)

292. MNXR24028_i, EC 1.20.4.1
   H2O + arsenite(1-) + an oxidized glutaredoxin <-> a reduced glutaredoxin + arsenate(2-)  (intracellular)
   Genes: MetaCyc_GJEE_1662_MONOMER

293. MNXR37677_i, EC 2.4.2.1
   purine ribonucleoside + arsenate(2-) <-> ribose-1-arsenate + purine nucleobase  (intracellular)
   Genes: MetaCyc_GJEE_2221_MONOMER

294. RXN-14029
   a purine 2'-deoxyribonucleoside: + phosphate <-> purine nucleobase + 2-deoxy-alpha-D-ribose 1-phosphate(2-)  (intracellular)
   Genes: MetaCyc_GJEE_2221_MONOMER

295. MNXR37237_i, EC 2.4.2.1
   purine ribonucleoside + phosphate <-> alpha-D-ribose 1-phosphate(2-) + purine nucleobase  (intracellular)
   Genes: MetaCyc_GJEE_2221_MONOMER

296. MNXR62674_i, EC 1.8.4.9
   3 H(+) + selenous acid + AMP + glutathione disulfide(2-) <-> 2 H(+) + adenosine 5'-phosphoselenate + 2 glutathione  (intracellular)

297. MNXR63158_i, EC 2.5.1.18
   glutathione + 4-hydroxynon-2-enal <-> 4-hydroxy-2-nonenal-glutathione conjugate  (intracellular)
   Genes: MetaCyc_GJEE_839_MONOMER or MetaCyc_GJEE_2253_MONOMER or MetaCyc_GJEE_2414_MONOMER or MetaCyc_GJEE_202_MONOMER or MetaCyc_GJEE_605_MONOMER or MetaCyc_GJEE_660_MONOMER or MetaCyc_GJEE_1789_MONOMER

298. MNXR20437_i, EC 2.5.1.18
   glutathione + RX <-> HX + a glutathione-toxin conjugate  (intracellular)
   Genes: MetaCyc_GJEE_839_MONOMER or MetaCyc_GJEE_2253_MONOMER or MetaCyc_GJEE_2414_MONOMER or MetaCyc_GJEE_202_MONOMER or MetaCyc_GJEE_605_MONOMER or MetaCyc_GJEE_660_MONOMER or MetaCyc_GJEE_1789_MONOMER

299. MNXR61974_i, EC 2.5.1.18
   H(+) + 2,4-dinitrophenyl-S-glutathione + Cl(-) <-> 1-chloro-2,4-dinitrobenzene + glutathione  (intracellular)
   Genes: MetaCyc_GJEE_839_MONOMER or MetaCyc_GJEE_2253_MONOMER or MetaCyc_GJEE_2414_MONOMER or MetaCyc_GJEE_202_MONOMER or MetaCyc_GJEE_605_MONOMER or MetaCyc_GJEE_660_MONOMER or MetaCyc_GJEE_1789_MONOMER

300. MNXR23659_i, EC 2.3.2.2
   hypoglycin A + glutathione <-> hypoglycin B + L-cysteinylglycine  (intracellular)
   Genes: MetaCyc_GJEE_1070_MONOMER or MetaCyc_GJEE_2441_MONOMER

301. S-(2-Hydroxyacyl)glutathione hydrolase (MNXR59599_i), EC 3.1.2.6
   H2O + S-(2-hydroxyacyl)glutathione <-> glutathione + 2-hydroxy carboxylate  (intracellular)
   Genes: MetaCyc_GJEE_1745_MONOMER

302. MNXR62701_i
   H(+) + NADPH + selenodiglutathione(2-) <-> H(+) + NADP(+) + glutathione + glutathioselenol(1-)  (intracellular)

303. protein-dithiol:NADP+ oxidoreductase (MNXR7442_i), EC 1.8.1.8
   H(+) + [protein]-disulfide + NADPH <-> [protein]-dithiol + NADP(+)  (intracellular)
   Genes: MetaCyc_GJEE_1227_MONOMER

304. MNXR62989_i, EC 1.1.1.100
   H(+) + NADPH + 3-oxo-docosapentaenoyl-CoA <-> NADP(+) + 3-hydroxy-docosapentaenoyl-CoA  (intracellular)
   Genes: MetaCyc_GJEE_1034_MONOMER or MetaCyc_GJEE_1192_MONOMER or MetaCyc_GJEE_1379_MONOMER or MetaCyc_GJEE_1927_MONOMER or MetaCyc_GJEE_1958_MONOMER

305. MNXR23861_i, EC 1.1.1.100
   H(+) + NADPH + an acetoacetyl-[acp] <-> NADP(+) + a (R)-3-hydroxybutanoyl-[acp]  (intracellular)
   Genes: MetaCyc_GJEE_1034_MONOMER or MetaCyc_GJEE_1192_MONOMER or MetaCyc_GJEE_1379_MONOMER or MetaCyc_GJEE_1470_MONOMER or MetaCyc_GJEE_1927_MONOMER or MetaCyc_GJEE_1958_MONOMER

306. MNXR20006_i, EC 4.2.1.59
   H2O + a crotonyl-[acp] <-> a (R)-3-hydroxybutanoyl-[acp]  (intracellular)
   Genes: MetaCyc_GJEE_1470_MONOMER

307. MNXR61626_i, EC 1.1.1.157
   H(+) + NADPH + acetoacetyl-CoA <-> (S)-3-hydroxybutanoyl-CoA(4-) + NADP(+)  (intracellular)
   Genes: MetaCyc_GJEE_1799_MONOMER

308. MNXR62429_i, EC 1.1.1.35
   H(+) + NADH(2-) + acetoacetyl-CoA <-> (S)-3-hydroxybutanoyl-CoA(4-) + NAD(+)  (intracellular)
   Genes: MetaCyc_GJEE_1187_MONOMER or MetaCyc_GJEE_2345_MONOMER or MetaCyc_GJEE_3016_MONOMER

309. MNXR6913_i, EC 1.1.1.56
   H(+) + NADH(2-) + D-ribulose <-> D-ribitol + NAD(+)  (intracellular)
   Genes: MetaCyc_GJEE_2552_MONOMER

310. MNXR64148_i, EC 1.2.1.-
   H2O + fatty aldehyde + NAD(+) <-> 2 H(+) + NADH(2-) + a straight chain 2,3,4-saturated fatty acid  (intracellular)
   Genes: MetaCyc_GJEE_1872_MONOMER

311. MNXR64149_i, EC 6.2.1.-
   diphosphate(3-) + AMP + a straight chain 2,3,4-saturated fatty acyl CoA <-> CoA + ATP + a straight chain 2,3,4-saturated fatty acid  (intracellular)

312. MNXR20704_i, EC 1.2.1.3
   H2O + octanal + NAD(+) <-> 2 H(+) + NADH(2-) + octanoate  (intracellular)
   Genes: MetaCyc_GJEE_56_MONOMER or MetaCyc_GJEE_469_MONOMER or MetaCyc_GJEE_554_MONOMER or MetaCyc_GJEE_580_MONOMER or MetaCyc_GJEE_1858_MONOMER or MetaCyc_GJEE_2471_MONOMER or MetaCyc_GJEE_2990_MONOMER or MetaCyc_GJEE_1872_MONOMER

313. RXN66-479
   phytenal: C20H38O + NAD(+) + H2O <-> phytenate: C20H37O2 + NADH(2-) + 2 H(+)  (intracellular)
   Genes: MetaCyc_GJEE_1872_MONOMER

314. MNXR62414_i, EC 1.2.1.3
   2 H(+) + NADH(2-) + (2-trans-6-trans)-farnesoate <-> (2E,6E)-farnesal + H2O + NAD(+)  (intracellular)

315. MNXR64144_i, EC 1.2.1.-
   H2O + fatty aldehyde + NAD(+) <-> 2 H(+) + NADH(2-) + a 2,3,4-saturated fatty acid  (intracellular)

316. MNXR64197_i, EC 3.1.2.2
   H2O + a 2,3,4-saturated fatty acyl CoA <-> H(+) + CoA + a 2,3,4-saturated fatty acid  (intracellular)
   Genes: MetaCyc_GJEE_2670_MONOMER

317. MNXR61858_i, EC 6.2.1.3
   diphosphate(3-) + AMP + a 2,3,4-saturated fatty acyl CoA <-> CoA + ATP + a 2,3,4-saturated fatty acid  (intracellular)
   Genes: MetaCyc_GJEE_516_MONOMER or MetaCyc_GJEE_1162_MONOMER

318. MNXR24001_i, EC 1.2.1.3
   H2O + NAD(+) + 3-dimethylsulfoniopropionaldehyde <-> 2 H(+) + NADH(2-) + S,S-dimethyl-beta-propiothetin  (intracellular)
   Genes: MetaCyc_GJEE_1872_MONOMER

319. MNXR22555_i, EC 1.2.1.3
   H2O + D-glyceraldehyde 3-phosphate + NAD(+) <-> 2 H(+) + NADH(2-) + 3-phospho-D-glycerate  (intracellular)
   Genes: MetaCyc_GJEE_1872_MONOMER

320. MNXR23444_i, EC 1.14.99.40
   H(+) + NADH(2-) + FMNH2 + dioxygen <-> 5,6-dimethylbenzimidazole + D-erythrose 4-phosphate(2-) + unknown + NAD(+)  (intracellular)
   Genes: MetaCyc_GJEE_871_MONOMER

321. MNXR24134_i
   selenophosphate + tRNA containing 5-methylaminomethyl-2-thiouridylate <-> tRNA containing 5-methylaminomethyl-2-selenouridine + unknown  (intracellular)
   Genes: MetaCyc_GJEE_3179_MONOMER

322. R04049 (MNXR1516_i), EC 1.1.1.125
   H(+) + NADH(2-) + 3-dehydro-2-deoxy-D-gluconate <-> 2-deoxy-D-gluconate + NAD(+)  (intracellular)
   Genes: MetaCyc_GJEE_2016_MONOMER

323. MNXR61952_i, EC 1.1.1.48
   H(+) + NADH(2-) + D-glucono-1,4-lactone <-> beta-D-galactose + NAD(+)  (intracellular)
   Genes: MetaCyc_GJEE_1847_MONOMER

324. MNXR8754_i, EC 5.1.3.3, 5.1.3.-
   beta-D-galactose <-> alpha-D-galactose  (intracellular)
   Genes: MetaCyc_GJEE_1845_MONOMER

325. MNXR20373_i, EC 2.7.1.6
   H(+) + alpha-D-galactose 1-phosphate(2-) + ADP <-> ATP + alpha-D-galactose  (intracellular)

326. MNXR61443_i, EC 1.1.1.178
   H(+) + NADH(2-) + 2-methylacetoacetyl-CoA(4-) <-> 2-methyl-3-hydroxybutyryl-CoA + NAD(+)  (intracellular)
   Genes: MetaCyc_GJEE_3016_MONOMER

327. MNXR64201_i, EC 4.2.1.17
   H2O + 2-methylbut-2-enoyl-CoA <-> 2-methyl-3-hydroxybutyryl-CoA  (intracellular)
   Genes: MetaCyc_GJEE_2446_MONOMER or MetaCyc_GJEE_693_MONOMER or MetaCyc_GJEE_785_MONOMER or MetaCyc_GJEE_1473_MONOMER or MetaCyc_GJEE_1988_MONOMER or MetaCyc_GJEE_3015_MONOMER

328. (S)-3-methyl-2-oxopentanoate:NAD+ 2-oxidoreductase (CoA-methylbutanoylating) (MNXR32040_i), EC 1.2.1.-, 1.2.1.25
   CoA + (S)-3-methyl-2-oxovalerate + NAD(+) <-> NADH(2-) + CO(2) + 2-methylbutanoyl-CoA  (intracellular)
   Genes: MetaCyc_GJEE_2167_MONOMER

329. MNXR37883_i, EC 2.3.1.41
   CO(2) + a 3-oxo-dodecanoyl-[acp] + holo-[acyl-carrier protein] <-> a decanoyl-[acp] + a malonyl-[acp]  (intracellular)
   Genes: MetaCyc_GJEE_278_MONOMER or MetaCyc_GJEE_3055_MONOMER

330. MNXR63795_i, EC 2.3.1.41
   H(+) + a decanoyl-[acp] + malonyl-CoA <-> CoA + CO(2) + a 3-oxo-dodecanoyl-[acp]  (intracellular)
   Genes: MetaCyc_GJEE_278_MONOMER or MetaCyc_GJEE_1470_MONOMER or MetaCyc_GJEE_3055_MONOMER

331. MNXR23874_i, EC 1.1.1.100
   H(+) + NADPH + a 3-oxo-dodecanoyl-[acp] <-> a (R)-3-hydroxydodecanoyl-[acp] + NADP(+)  (intracellular)

332. MNXR23875_i, EC 4.2.1.59
   H2O + a trans dodec-2-enoyl-[acp] <-> a (R)-3-hydroxydodecanoyl-[acp]  (intracellular)

333. MNXR23894_i
   H(+) + a cis-vaccen-2-enoyl-[acp] + NADPH <-> a cis-vaccenoyl-[acp] + NADP(+)  (intracellular)

334. MNXR37890_i, EC 3.1.2.14
   H(+) + cis-vaccenate + holo-[acyl-carrier protein] <-> a cis-vaccenoyl-[acp] + H2O  (intracellular)

335. MNXR21508_i, EC 1.3.1.10
   H(+) + an enoylglutaryl-[acp] methyl ester + NADPH <-> a glutaryl-[acp] methyl ester + NADP(+)  (intracellular)

336. MNXR37413_i, EC 2.3.1.41
   a 3-oxo-pimelyl-[acp] methyl ester + CO(2) + holo-[acyl-carrier protein] <-> a glutaryl-[acp] methyl ester + a malonyl-[acp]  (intracellular)
   Genes: MetaCyc_GJEE_278_MONOMER or MetaCyc_GJEE_3055_MONOMER

337. MNXR64018_i, EC 2.3.1.41
   a cis-delta19-C38:1-[acp] + a malonyl-[acp] <-> a cis-delta21-3-oxo-C40:1-[acp] + CO(2) + holo-[acyl-carrier protein]  (intracellular)
   Genes: MetaCyc_GJEE_278_MONOMER or MetaCyc_GJEE_3055_MONOMER

338. MNXR64043_i, EC 1.1.1.100
   H(+) + a cis-delta21-3-oxo-C40:1-[acp] + NADPH <-> a cis-delta21-3-hydroxyC40:1-[acp] + NADP(+)  (intracellular)

339. MNXR62581_i, EC 1.6.5.2
   H(+) + plastoquinone-9 + NADPH <-> plastoquinol-9 + NADP(+)  (intracellular)
   Genes: MetaCyc_GJEE_1663_MONOMER

340. MNXR26753_i, EC 1.10.3.9
   2 plastoquinol-9 + dioxygen <-> 2 plastoquinone-9 + 2 H2O + 4 hnu  (intracellular)

341. Plastoquinol:oxidized-plastocyanin oxidoreductase (MNXR60778_i), EC 1.10.9.1, 1.10.99.1
   2 H(+) + plastoquinol-9 + 2 an oxidized plastocyanin <-> 4 H(+) + plastoquinone-9 + 2 a reduced plastocyanin  (intracellular)

342. plastocyanin:ferredoxin oxidoreductase (light-dependent) (MNXR61180_i), EC 1.97.1.12
   reduced ferredoxin + an oxidized plastocyanin <-> oxidized ferredoxin + hnu + a reduced plastocyanin  (intracellular)

343. hydrogen:ferredoxin oxidoreductase (MNXR56779_i), EC 1.12.7.2, 1.12.99.-
   2 H(+) + reduced ferredoxin <-> oxidized ferredoxin + H2  (intracellular)

344. Ferredoxin:NADP+ oxidoreductase (MNXR2293_i), EC 1.18.1.2
   H(+) + 2 reduced ferredoxin + NADP(+) <-> 2 oxidized ferredoxin + NADPH  (intracellular)
   Genes: MetaCyc_GJEE_93_MONOMER

345. NADPH:quinone oxidoreductase (MNXR60400_i), EC 1.6.5.10, 1.6.5.2
   H(+) + a quinone + NADPH <-> a quinol + NADP(+)  (intracellular)
   Genes: MetaCyc_GJEE_624_MONOMER or MetaCyc_GJEE_1663_MONOMER

346. MNXR64180_i, EC 1.1.5.8
   a quinone + shikimate <-> a quinol + 3-Dehydroshikimate  (intracellular)
   Genes: MetaCyc_GJEE_2383_MONOMER

347. quinate:quinone 3-oxidoreductase (MNXR36694_i), EC 1.1.5.8
   a quinone + (-)-quinate <-> a quinol + (-)-3-dehydroquinate  (intracellular)
   Genes: MetaCyc_GJEE_2383_MONOMER

348. scytalone:NADP+ delta5-oxidoreductase (MNXR9752_i), EC 1.1.1.252
   H(+) + naphthalene-1,3,6,8-tetrol + NADPH <-> scytalone + NADP(+)  (intracellular)
   Genes: MetaCyc_GJEE_2970_MONOMER

349. MNXR63284_i, EC 1.1.1.36
   H(+) + NADPH + acetoacetyl-CoA <-> (R)-3-hydroxybutanoyl-CoA(4-) + NADP(+)  (intracellular)
   Genes: MetaCyc_GJEE_2947_MONOMER

350. MNXR62894_i, EC 1.1.1.36
   H(+) + 3-oxo-fatty acyl-CoA(4-) + NADPH <-> NADP(+) + a (3R)-3-hydroxyacyl-CoA  (intracellular)
   Genes: MetaCyc_GJEE_2947_MONOMER

351. MNXR20609_i, EC 5.1.2.3
   a (3R)-3-hydroxyacyl-CoA <-> a (3S)-3-hydroxyacyl-CoA  (intracellular)
   Genes: MetaCyc_GJEE_785_MONOMER

352. MNXR61444_i, EC 1.1.1.211, 1.1.1.35
   H(+) + NADH(2-) + 3-oxo-fatty acyl-CoA(4-) <-> a (3S)-3-hydroxyacyl-CoA + NAD(+)  (intracellular)
   Genes: MetaCyc_GJEE_1187_MONOMER or MetaCyc_GJEE_2345_MONOMER or MetaCyc_GJEE_3016_MONOMER

353. MNXR20333_i, EC 4.2.1.17, 4.2.1.74
   H2O + a trans-2-enoyl-CoA <-> a (3S)-3-hydroxyacyl-CoA  (intracellular)
   Genes: MetaCyc_GJEE_2446_MONOMER or MetaCyc_GJEE_693_MONOMER or MetaCyc_GJEE_785_MONOMER or MetaCyc_GJEE_1473_MONOMER or MetaCyc_GJEE_1988_MONOMER or MetaCyc_GJEE_3015_MONOMER

354. MNXR62610_i, EC 1.1.1.35
   H(+) + NADH(2-) + 3-oxodecanoyl-CoA <-> (S)-3-hydroxydecanoyl-CoA + NAD(+)  (intracellular)
   Genes: MetaCyc_GJEE_1187_MONOMER or MetaCyc_GJEE_2345_MONOMER or MetaCyc_GJEE_3016_MONOMER

355. MNXR62629_i, EC 1.1.1.35
   H(+) + NADH(2-) + 3-oxohexanoyl-CoA <-> (S)-3-hydroxyhexanoyl-CoA + NAD(+)  (intracellular)
   Genes: MetaCyc_GJEE_1187_MONOMER or MetaCyc_GJEE_2345_MONOMER or MetaCyc_GJEE_3016_MONOMER

356. MNXR21331_i, EC 1.1.1.35
   H(+) + NADH(2-) + 4-hydroxybenzoyl-acetyl-CoA <-> 3-(4-hydroxyphenyl)-3-hydroxy-propionyl-CoA + NAD(+)  (intracellular)
   Genes: MetaCyc_GJEE_1187_MONOMER or MetaCyc_GJEE_2345_MONOMER or MetaCyc_GJEE_3016_MONOMER

357. MNXR21330_i, EC 4.2.1.17
   H2O + 4-coumaroyl-CoA <-> 3-(4-hydroxyphenyl)-3-hydroxy-propionyl-CoA  (intracellular)
   Genes: MetaCyc_GJEE_2446_MONOMER or MetaCyc_GJEE_693_MONOMER or MetaCyc_GJEE_785_MONOMER or MetaCyc_GJEE_1473_MONOMER or MetaCyc_GJEE_1988_MONOMER or MetaCyc_GJEE_3015_MONOMER

358. MNXR22345_i, EC 1.1.1.35
   H(+) + NADH(2-) + 3-[(3aS,4S,5R,7aS)-5-hydroxy-7a-methyl-1-oxo-octahydro-1H-inden-4-yl]-3-oxopropanoyl-CoA <-> NAD(+) + 3-[(3aS,4S,5R,7aS)-5-hydroxy-7a-methyl-1-oxo-octahydro-1H-inden-4-yl]-3-hydroxypropanoyl-CoA  (intracellular)
   Genes: MetaCyc_GJEE_1187_MONOMER or MetaCyc_GJEE_2345_MONOMER or MetaCyc_GJEE_3016_MONOMER

359. MNXR22344_i, EC 4.2.1.-
   H2O + (2E)-3-[(3aS,4S,5R,7aS)-5-hydroxy-7a-methyl-1-oxo-octahydro-1H-inden-4-yl]prop-2-enoyl-CoA <-> 3-[(3aS,4S,5R,7aS)-5-hydroxy-7a-methyl-1-oxo-octahydro-1H-inden-4-yl]-3-hydroxypropanoyl-CoA  (intracellular)

360. MNXR22324_i, EC 1.1.1.35
   H(+) + NADH(2-) + 3,22-dioxochol-4-en-24-oyl-CoA <-> NAD(+) + 22-hydroxy-3-oxochol-4-en-24-oyl-CoA  (intracellular)
   Genes: MetaCyc_GJEE_1187_MONOMER or MetaCyc_GJEE_2345_MONOMER or MetaCyc_GJEE_3016_MONOMER

361. MNXR22320_i, EC 1.1.1.35
   H(+) + NADH(2-) + 3,24-dioxocholest-4-en-26-oyl-CoA <-> NAD(+) + 24-hydroxy-3-oxocholest-4-en-26-oyl-CoA  (intracellular)
   Genes: MetaCyc_GJEE_1187_MONOMER or MetaCyc_GJEE_2345_MONOMER or MetaCyc_GJEE_3016_MONOMER

362. MNXR37261_i, EC 1.14.13.83
   H2O + NAD(+) + precorrin-3B <-> H(+) + NADH(2-) + precorrin-3A(7-) + dioxygen  (intracellular)
   Genes: MetaCyc_GJEE_861_MONOMER

363. MNXR22348_i
   NADH(2-) + H2O <-> (6S)-6beta-hydroxy-1,4,5,6-tetrahydronicotinamide adenine dinucleotide  (intracellular)

364. MNXR22349_i
   NADH(2-) + H2O <-> (6R)-6beta-hydroxy-1,4,5,6-tetrahydronicotinamide adenine dinucleotide  (intracellular)

365. MNXR24082_i, EC 1.2.1.28
   H2O + NAD(+) + 3-chlorobenzaldehyde <-> 2 H(+) + NADH(2-) + 3-chlorobenzoate  (intracellular)
   Genes: MetaCyc_GJEE_3004_MONOMER

366. MNXR61936_i, EC 1.3.1.76
   2 H(+) + NADH(2-) + sirohydrochlorin <-> H(+) + precorrin-2(7-) + NAD(+)  (intracellular)
   Genes: MetaCyc_GJEE_1308_MONOMER

367. MNXR63613_i, EC 4.99.1.3
   4 H(+) + cobalt-precorrin-2 <-> precorrin-2(7-) + Co(2+)  (intracellular)
   Genes: MetaCyc_GJEE_282_MONOMER

368. MNXR4115_i, EC 2.1.1.130
   H(+) + precorrin-3A(7-) + S-adenosyl-L-homocysteine <-> S-adenosyl-L-methionine + precorrin-2(7-)  (intracellular)
   Genes: MetaCyc_GJEE_863_MONOMER

369. MNXR57399_i, EC 2.1.1.189
   H(+) + 5-methyluracil747 in 23S rRNA + S-adenosyl-L-homocysteine <-> uracil747 in 23S rRNA + S-adenosyl-L-methionine  (intracellular)
   Genes: MetaCyc_GJEE_2070_MONOMER

370. MNXR57577_i, EC 4.1.99.17
   3 H(+) + 5'-deoxyadenosine + formate + L-methionine zwitterion + 4-amino-2-methyl-5-phosphonatomethylpyrimidine(2-) + carbon monoxide <-> S-adenosyl-L-methionine + 5-amino-1-(5-phosphonato-D-ribosyl)imidazol-3-ium  (intracellular)
   Genes: MetaCyc_GJEE_2207_MONOMER

371. R02961 (MNXR19359_i), EC 2.1.1.72
   H(+) + DNA-6-Methyl-Amino-Purines + S-adenosyl-L-homocysteine <-> DNA-Adenines + S-adenosyl-L-methionine  (intracellular)
   Genes: MetaCyc_GJEE_2458_MONOMER

372. MNXR36765_i, EC 2.1.1.131
   2 H(+) + precorrin-4(8-) + S-adenosyl-L-homocysteine <-> S-adenosyl-L-methionine + precorrin-3B  (intracellular)
   Genes: MetaCyc_GJEE_864_MONOMER

373. S-adenosyl-L-methionine:fluoride adenosyltransferase (MNXR8095_i), EC 2.5.1.63
   5'-deoxy-5'-fluoroadenosine + L-methionine zwitterion <-> S-adenosyl-L-methionine + fluoride  (intracellular)

374. MNXR23725_i, EC 2.1.1.64
   H(+) + S-adenosyl-L-homocysteine + ubiquinol-10 <-> S-adenosyl-L-methionine + 3-demethylubiquinol-10  (intracellular)
   Genes: MetaCyc_GJEE_1621_MONOMER

375. MNXR1632_i, EC 2.1.1.64
   H(+) + S-adenosyl-L-homocysteine + ubiquinol-8 <-> S-adenosyl-L-methionine + 3-demethylubiquinol-8  (intracellular)
   Genes: MetaCyc_GJEE_2007_MONOMER or MetaCyc_GJEE_1621_MONOMER

376. MNXR23718_i, EC 2.1.1.64
   H(+) + ubiquinol-7 + S-adenosyl-L-homocysteine <-> S-adenosyl-L-methionine + 3-demethylubiquinol-7  (intracellular)

377. MNXR35271_i, EC 2.1.1.64
   H(+) + S-adenosyl-L-homocysteine + ubiquinol-9 <-> S-adenosyl-L-methionine + 3-demethylubiquinol-9  (intracellular)

378. MNXR13760_i, EC 2.1.1.64
   H(+) + S-adenosyl-L-homocysteine + ubiquinol-6 <-> S-adenosyl-L-methionine + 3-demethylubiquinol-6  (intracellular)
   Genes: MetaCyc_GJEE_1621_MONOMER

379. MNXR57386_i, EC 2.1.1.171
   H(+) + N2-methylguanine966 in 16S rRNA + S-adenosyl-L-homocysteine <-> guanine966 in 16S rRNA + S-adenosyl-L-methionine  (intracellular)
   Genes: MetaCyc_GJEE_730_MONOMER

380. MNXR49698_i, EC 2.1.1.-
   S-adenosyl-L-homocysteine + a methylated methyl acceptor <-> S-adenosyl-L-methionine + a demethylated methyl acceptor  (intracellular)

381. MNXR9219_i, EC 2.1.1.196
   2 H(+) + S-adenosyl-L-methionine + cobalt-precorrin-7 <-> CO(2) + S-adenosyl-L-homocysteine + cobalt-precorrin-8x  (intracellular)

382. MNXR37818_i
   cobalt-precorrin-8x <-> cobyrinate  (intracellular)
   Genes: MetaCyc_GJEE_862_MONOMER

383. MNXR63614_i, EC 6.3.5.11
   2 H2O + 2 ATP + 2 L-glutamine zwitterion + cobyrinate <-> 3 H(+) + 2 ADP + 2 L-glutamate + 2 phosphate + cob(II)yrinic acid a,c diamide(4-)  (intracellular)
   Genes: MetaCyc_GJEE_1083_MONOMER

384. MNXR62101_i, EC 1.16.8.1
   3 H(+) + flavin mononucleotide + 2 cob(I)yrinate a,c-diamide <-> FMNH2 + 2 cob(II)yrinic acid a,c diamide(4-)  (intracellular)
   Genes: MetaCyc_GJEE_871_MONOMER

385. MNXR61606_i, EC 2.6.1.57
   2-oxoglutarate + aromatic amino acid <-> L-glutamate + an aromatic oxo-acid  (intracellular)
   Genes: MetaCyc_GJEE_1297_MONOMER

386. MNXR37935_i, EC 6.3.2.17
   a 5,10-methylene-tetrahydrofolate + ATP + L-glutamate <-> a 5,10-methylene-tetrahydrofolate + ADP + phosphate  (intracellular)
   Genes: MetaCyc_GJEE_1286_MONOMER

387. MNXR37110_i, EC 6.3.2.17
   ATP + an N10-formyl-tetrahydrofolate + L-glutamate <-> ADP + an N10-formyl-tetrahydrofolate + phosphate  (intracellular)
   Genes: MetaCyc_GJEE_1286_MONOMER

388. MNXR22733_i, EC 3.5.4.9
   5,10-methenyl-tetrahydropteroyl-[γ-Glu](n) + H2O <-> an N10-formyl-tetrahydrofolate  (intracellular)
   Genes: MetaCyc_GJEE_1389_MONOMER

389. MNXR22734_i, EC 6.3.4.3
   ADP + an N10-formyl-tetrahydrofolate + phosphate <-> a tetrahydrofolate-glutamate + ATP + formate  (intracellular)
   Genes: MetaCyc_GJEE_1510_MONOMER

390. Formyl-L-methionyl peptide amidohydrolase (MNXR7342_i), EC 3.5.1.88
   H2O + formyl-L-methionyl peptide <-> H(+) + formate + methionyl peptide  (intracellular)
   Genes: MetaCyc_GJEE_391_MONOMER

391. MNXR37029_i, EC 3.5.1.9
   H2O + N-formylkynurenine <-> 3 H(+) + L-kynurenine zwitterion + formate  (intracellular)

392. GTP 7,8-8,9-dihydrolase (MNXR2834_i), EC 3.5.4.16
   H2O + GTP <-> H(+) + formate + 7,8-dihydroneopterin 3'-triphosphate(4-)  (intracellular)
   Genes: MetaCyc_GJEE_1218_MONOMER

393. MNXR20438_i, EC 5.-.-.-
   7,8-dihydroneopterin 3'-triphosphate(4-) <-> 7,8-dihydromonapterin triphosphate  (intracellular)
   Genes: MetaCyc_GJEE_1219_MONOMER

394. MNXR63939_i
   3 H2O + 7,8-dihydromonapterin triphosphate <-> 2 H(+) + 7,8-dihydromonapterin + 3 phosphate  (intracellular)

395. MNXR62226_i, EC 4.1.2.25
   glycolaldehyde + 2-amino-6-(hydroxymethyl)-7,8-dihydropteridin-4-ol <-> 7,8-dihydromonapterin  (intracellular)
   Genes: MetaCyc_GJEE_2536_MONOMER

396. MNXR63938_i, EC 1.5.1.-
   H(+) + NADPH + 7,8-dihydromonapterin <-> tetrahydromonapterin + NADP(+)  (intracellular)

397. MNXR62624_i, EC 1.1.1.36
   H(+) + β-ketovaleryl-CoA + NADPH <-> (R)-3-hydroxyvaleryl-CoA + NADP(+)  (intracellular)

398. MNXR37828_i, EC 1.14.13.-
   3 H(+) + NADP(+) + divinyl protochlorophyllide a <-> NADPH + 131-oxo-magnesium-protoporphyrin IX 13-monomethyl ester  (intracellular)

399. MNXR37827_i, EC 1.14.13.-
   3 H(+) + NADP(+) + 131-oxo-magnesium-protoporphyrin IX 13-monomethyl ester <-> NADPH + 131-hydroxy-magnesium-protoporphyrin IX 13-monomethyl ester  (intracellular)

400. MNXR52397_i, EC 1.14.13.-
   H2O + NADPH + magnesium-protoporphyrin IX 13-monomethyl ester <-> 3 H(+) + NADP(+) + 131-hydroxy-magnesium-protoporphyrin IX 13-monomethyl ester  (intracellular)

401. MNXR24132_i, EC 1.3.1.10
   H(+) + a trans-Δ3-cis-Δ5-dodecenoyl-[acp] + NADPH <-> a cis-Δ5-dodecenoyl-[acp] + NADP(+)  (intracellular)

402. MNXR37315_i, EC 2.3.1.41
   a 3-oxo-cis-Δ7-tetradecenoyl-[acp] + CO(2) + holo-[acyl-carrier protein] <-> a cis-Δ5-dodecenoyl-[acp] + a malonyl-[acp]  (intracellular)
   Genes: MetaCyc_GJEE_278_MONOMER or MetaCyc_GJEE_3055_MONOMER

403. RXN3O-1803
   a palmitoyl-[acp] + a malonyl-[acp] <-> a 3-oxo-stearoyl-[acp] + CO(2) + holo-[acyl-carrier protein]  (intracellular)
   Genes: MetaCyc_GJEE_278_MONOMER or MetaCyc_GJEE_1470_MONOMER or MetaCyc_GJEE_3055_MONOMER

404. MNXR63788_i, EC 2.3.1.41
   H(+) + a palmitoyl-[acp] + malonyl-CoA <-> a 3-oxo-stearoyl-[acp] + CoA + CO(2)  (intracellular)
   Genes: MetaCyc_GJEE_278_MONOMER or MetaCyc_GJEE_3055_MONOMER

405. MNXR23932_i, EC 1.1.1.100
   H(+) + a 3-oxo-stearoyl-[acp] + NADPH <-> a (R)-3-hydroxystearoyl-[acp] + NADP(+)  (intracellular)
   Genes: MetaCyc_GJEE_1034_MONOMER or MetaCyc_GJEE_1192_MONOMER or MetaCyc_GJEE_1379_MONOMER or MetaCyc_GJEE_1470_MONOMER or MetaCyc_GJEE_1927_MONOMER or MetaCyc_GJEE_1958_MONOMER

406. MNXR23933_i, EC 4.2.1.59
   a trans-octadec-2-enoyl-[acp] + H2O <-> a (R)-3-hydroxystearoyl-[acp]  (intracellular)

407. MNXR63883_i, EC 1.1.1.91
   H(+) + NADPH + 4-nitrobenzaldehyde <-> NADP(+) + 4-nitrobenzyl alcohol  (intracellular)
   Genes: MetaCyc_GJEE_2328_MONOMER

408. MNXR61881_i, EC 1.1.1.91
   H(+) + an aromatic aldehyde + NADPH <-> phenol + NADP(+)  (intracellular)
   Genes: MetaCyc_GJEE_2328_MONOMER

409. MNXR20967_i, EC 1.3.1.10
   H(+) + a trans-Δ3-cis-Δ7-tetradecenoyl-[acp] + NADPH <-> a cis-Δ7-tetradecenoyl-[acp] + NADP(+)  (intracellular)

410. MNXR37316_i, EC 2.3.1.41
   a 3-oxo-cis-Δ9-hexadecenoyl-[acp] + CO(2) + holo-[acyl-carrier protein] <-> a cis-Δ7-tetradecenoyl-[acp] + a malonyl-[acp]  (intracellular)
   Genes: MetaCyc_GJEE_278_MONOMER or MetaCyc_GJEE_3055_MONOMER

411. MNXR37880_i, EC 2.3.1.41
   CO(2) + a 3-oxo-hexanoyl-[acp] + holo-[acyl-carrier protein] <-> a butyryl-[acp] + a malonyl-[acp]  (intracellular)
   Genes: MetaCyc_GJEE_278_MONOMER or MetaCyc_GJEE_3055_MONOMER

412. MNXR63792_i, EC 2.3.1.41
   H(+) + a butyryl-[acp] + malonyl-CoA <-> CoA + CO(2) + a 3-oxo-hexanoyl-[acp]  (intracellular)
   Genes: MetaCyc_GJEE_278_MONOMER or MetaCyc_GJEE_1470_MONOMER or MetaCyc_GJEE_3055_MONOMER

413. MNXR23864_i, EC 1.1.1.100
   H(+) + NADPH + a 3-oxo-hexanoyl-[acp] <-> an (R)-3-hydroxyhexanoyl-[acp] + NADP(+)  (intracellular)
   Genes: MetaCyc_GJEE_1034_MONOMER or MetaCyc_GJEE_1192_MONOMER or MetaCyc_GJEE_1379_MONOMER or MetaCyc_GJEE_1470_MONOMER or MetaCyc_GJEE_1927_MONOMER or MetaCyc_GJEE_1958_MONOMER

414. MNXR23865_i, EC 4.2.1.59
   H2O + a trans hex-2-enoyl-[acp] <-> an (R)-3-hydroxyhexanoyl-[acp]  (intracellular)

415. MNXR20971_i, EC 1.3.1.10
   H(+) + a trans-Δ3-cis-Δ9-hexadecenoyl-[acp] + NADPH <-> NADP(+) + a palmitoleoyl-[acp]  (intracellular)

416. MNXR37224_i, EC 2.3.1.-
   (KDO)2-(palmitoleoyl)-lipid IVA + holo-[acyl-carrier protein] <-> a palmitoleoyl-[acp] + (KDO)2-lipid IVA  (intracellular)

417. MNXR37888_i, EC 3.1.2.14
   H2O + a palmitoleoyl-[acp] <-> H(+) + holo-[acyl-carrier protein] + palmitoleate  (intracellular)

418. MNXR38007_i, EC 2.3.1.51
   1-palmitoyl-sn-glycerol 3-phosphate + a palmitoyl-[acp] <-> dipalmitoyl phosphatidate + holo-[acyl-carrier protein]  (intracellular)
   Genes: MetaCyc_GJEE_277_MONOMER

419. MNXR64033_i, EC 2.3.1.41
   a cis-delta7-C26:1-[acp] + a malonyl-[acp] <-> a cis-delta9-3-oxo-C28:1-[acp] + CO(2) + holo-[acyl-carrier protein]  (intracellular)
   Genes: MetaCyc_GJEE_278_MONOMER or MetaCyc_GJEE_3055_MONOMER

420. MNXR64035_i, EC 1.1.1.100
   H(+) + a cis-delta9-3-oxo-C28:1-[acp] + NADPH <-> a cis-delta9-3-hydroxyC28:1-[acp] + NADP(+)  (intracellular)

421. hexadecanal:NADP+ delta2-oxidoreductase (MNXR7238_i), EC 1.3.1.27
   H(+) + trans-hexadec-2-enal + NADPH <-> NADP(+) + hexadecanal  (intracellular)
   Genes: MetaCyc_GJEE_973_MONOMER

422. MNXR5632_i, EC 1.1.1.-, 1.1.1.42
   H(+) + oxalatosuccinate(3-) + NADPH <-> D-threo-isocitrate(3-) + NADP(+)  (intracellular)
   Genes: MetaCyc_GJEE_2120_MONOMER or MetaCyc_GJEE_2311_MONOMER

423. MNXR444_i, EC 4.2.1.3
   H2O + cis-aconitate(3-) <-> D-threo-isocitrate(3-)  (intracellular)
   Genes: MetaCyc_GJEE_1486_MONOMER or MetaCyc_GJEE_2887_MONOMER

424. RXN-14047
   citrate <-> D-threo-isocitrate(3-)  (intracellular)
   Genes: MetaCyc_GJEE_1486_MONOMER or MetaCyc_GJEE_2887_MONOMER

425. MNXR3069_i, EC 1.1.1.42
   D-threo-isocitrate(3-) + NADP(+) <-> CO(2) + 2-oxoglutarate + NADPH  (intracellular)
   Genes: MetaCyc_GJEE_2120_MONOMER or MetaCyc_GJEE_2311_MONOMER

426. MNXR62712_i, EC 2.6.1.-
   H(+) + 2-oxoglutarate + an aminated amine donor <-> L-glutamate + a deaminated amine donor  (intracellular)